Cardiolipin Biosynthesis CL(a-13:0/14:0/a-17:0/i-22:0) (SMP0309473)

Organism: Mus musculus
Category: Metabolite Pathway / Metabolic

Summary:
Cardiolipin (CL) is an important component of the inner mitochondrial membrane where it constitutes about 20% of the total lipid composition. It is essential for the optimal function of numerous enzymes that are involved in mitochondrial energy metabolism (Wikipedia). Cardiolipin biosynthesis occurs mainly in the mitochondria, but there also exists an alternative synthesis route for CDP-diacylglycerol that takes place in the endoplasmic reticulum. This second route may supplement this pathway. All membrane-localized enzymes are coloured dark green in the image. First, dihydroxyacetone phosphate (or glycerone phosphate) from glycolysis is used by the cytosolic enzyme glycerol-3-phosphate dehydrogenase [NAD(+)] to synthesize sn-glycerol 3-phosphate. Second, the mitochondrial outer membrane enzyme glycerol-3-phosphate acyltransferase esterifies an acyl-group to the sn-1 position of sn-glycerol 3-phosphate to form 1-acyl-sn-glycerol 3-phosphate (lysophosphatidic acid or LPA). Third, the enzyme 1-acyl-sn-glycerol-3-phosphate acyltransferase converts LPA into phosphatidic acid (PA or 1,2-diacyl-sn-glycerol 3-phosphate) by esterifying an acyl-group to the sn-2 position of the glycerol backbone. PA is then transferred to the inner mitochondrial membrane to continue cardiolipin synthesis. Fourth, magnesium-dependent phosphatidate cytidylyltransferase catalyzes the conversion of PA into CDP-diacylglycerol. Fifth, CDP-diacylglycerol--glycerol-3-phosphate 3-phosphatidyltransferase synthesizes phosphatidylglycerophosphate (PGP). Sixth, phosphatidylglycerophosphatase and protein-tyrosine phosphatase dephosphorylates PGP to form phosphatidylglycerol (PG). Last, cardiolipin synthase catalyzes the synthesis of cardiolipin by transferring a phosphatidyl group from a second CDP-diacylglycerol to PG. It requires a divalent metal cation cofactor.

References:
PMID 3027100, PMID 3755721, PMID 3015943, PMID 1721057, PMID 16682971, PMID 16141072